One subsystem of Path2Models BMID000000141612, a genome-scale metabolic model of Sulfolobus solfataricus (strain ATCC 35092 / DSM 1617 / JCM 11322 / P2): 12 reactions and 29 genes.
The model assigns no subsystems; reactions are grouped by the KEGG pathway of their KEGG reaction, so a group may be only a fragment of its pathway. Arrows are two-way because the pipeline did not curate directions.

reaction | equation | compartment | EC | gene rule | PMID
Phenylacetate:CoA ligase | diphosphate(3-) + AMP + phenylacetyl-CoA(4-) <-> CoA + ATP + phenylacetate | intracellular | 6.2.1.-, 6.2.1.30 | SSO_RS12750 [SSO2627] | -
2-phenylacetamide amidohydrolase | H(+) + H2O + 2-phenylacetamide <-> H(+) + NH4(+) + phenylacetate | intracellular | 3.5.1.4 | SSO_RS10355 [SSO2122] | -
Phenethylamine:oxygen oxidoreductase (deaminating) | H2O + dioxygen + phenylethylamine <-> NH4(+) + hydrogen peroxide + phenylacetaldehyde | intracellular | 1.4.3.21, 1.4.3.22, 1.4.3.4, 1.4.3.6 | SSO_RS08205 [SSO1692] or MetaCyc_GCH2_1587_MONOMER | -
L-phenylalanine:NAD+ oxidoreductase (deaminating) | H2O + NAD(+) + L-phenylalanine <-> H(+) + NADH(2-) + NH4(+) + keto-phenylpyruvate | intracellular | 1.4.1.20, 1.4.1.9 | SSO_RS02245 [SSO0448] or hisC [SSO0592] or SSO_RS04470 [SSO0897] | -
(S)-3-hydroxyacyl-CoA:NAD+ oxidoreductase | H(+) + NADH(2-) + 3-oxoadipyl-CoA(5-) <-> 3-hydroxyadipyl-CoA + NAD(+) | intracellular | 1.1.1.157, 1.1.1.35 | SSO_RS13935 [SSO2871] or SSO_RS14555 [SSO2996] | -
Phenylethylalcohol:NAD+ oxidoreductase | H(+) + NADH(2-) + phenylacetaldehyde <-> 2-phenylethanol + NAD(+) | intracellular | 1.1.1.1, 1.1.1.90 | MetaCyc_GCH2_454_MONOMER or MetaCyc_GCH2_733_MONOMER or MetaCyc_GCH2_1152_MONOMER or MetaCyc_GCH2_1222_MONOMER or MetaCyc_GCH2_1544_MONOMER or MetaCyc_GCH2_2172_MONOMER or MetaCyc_GCH2_2270_MONOMER or MetaCyc_GCH2_2316_MONOMER or MetaCyc_GCH2_2321_MONOMER or MetaCyc_GCH2_2351_MONOMER or MetaCyc_GCH2_2513_MONOMER or MetaCyc_GCH2_2600_MONOMER or MetaCyc_GCH2_2670_MONOMER | -
L-Phenylalanine:oxygen oxidoreductase (deaminating) | H2O + dioxygen + L-phenylalanine <-> NH4(+) + keto-phenylpyruvate + hydrogen peroxide | intracellular | 1.4.3.2 | SSO_RS02245 [SSO0448] or hisC [SSO0592] or SSO_RS04470 [SSO0897] | -
L-Phenylalanine:2-oxoglutarate aminotransferase | 2-oxoglutarate + L-phenylalanine <-> keto-phenylpyruvate + L-glutamate | intracellular | 2.6.1.1, 2.6.1.24, 2.6.1.42, 2.6.1.5, 2.6.1.57, 2.6.1.58, 2.6.1.60, 2.6.1.7, 2.6.1.9 | SSO_RS02245 [SSO0448] or hisC [SSO0592] or SSO_RS04470 [SSO0897] or MetaCyc_GCH2_99_MONOMER or MetaCyc_GCH2_852_MONOMER or MetaCyc_GCH2_1110_MONOMER or MetaCyc_GCH2_3027_MONOMER | -
L-phenylalanine:pyruvate aminotransferase | pyruvate + L-phenylalanine <-> keto-phenylpyruvate + L-alanine zwitterion | intracellular | 2.6.1.58 | SSO_RS02245 [SSO0448] or hisC [SSO0592] or SSO_RS04470 [SSO0897] | -
R09840 | H2O + phenylacetyl-CoA(4-) <-> H(+) + CoA + phenylacetate | intracellular | 3.1.2.- | SSO_RS12725 [SSO2622] | -
Succinyl-CoA:acetyl-CoA C-acyltransferase | CoA + 3-oxoadipyl-CoA(5-) <-> acetyl-CoA(4-) + succinyl-CoA(5-) | intracellular | 2.3.1.-, 2.3.1.16, 2.3.1.174 | SSO_RS02680 [SSO0534] or SSO_RS13070 [SSO2697] | -
L-phenylalanine carboxy-lyase (phenylethylamine-forming) | H(+) + L-phenylalanine <-> CO(2) + phenylethylamine | intracellular | 4.1.1.28, 4.1.1.53 | - | -

Subsystem: Phenylalanine metabolism